One subsystem of . (ModelSEED/MicrobiomeNotebooks), a genome-scale metabolic model of Bacteroides thetaiotaomicron: 3 reactions and 3 genes.
The model file names no subsystems; reactions are grouped by the subsystem or pathway that their identifiers have in BiGG, VMH, KEGG or MetaCyc, so a group may be only a fragment of its pathway.

1. 1,4-dihydroxy-2-naphthoate octaprenyltransferase, EC 2.5.1.74
   1-4-Dihydroxy-2-naphthoate + Farnesylfarnesylgeraniol → CO2 + PPi + 2-Demethylmenaquinol 8  (cytosol)
   Genes: DOAHDM_24360

2. S-adenosylmethione:2-demthylmenaquinole methyltransferase (menaquinone 8), EC 2.1.1.163
   S-Adenosyl-L-methionine + 2-Demethylmenaquinol 8 ⇌ S-Adenosyl-homocysteine + H+ + Menaquinol 8  (cytosol)
   Genes: DOAHDM_10820

3. GTP 7,8-8,9-dihydrolase, EC 3.5.4.16
   H2O + GTP → Formate + H+ + 7,8-Dihydroneopterin 3'-triphosphate  (cytosol)
   Genes: DOAHDM_09345

Genes: DOAHDM_24360, DOAHDM_09345, DOAHDM_10820

Subsystem: superpathway of chorismate metabolism